GCF_001718855.1 (allons42/eBiota): Cell Envelope Biosynthesis
Organism: an organism or community that the file does not name
118 reactions and 60 genes.
The model file names no subsystems; reactions are grouped by the subsystem or pathway that their identifiers have in BiGG, VMH, KEGG or MetaCyc, so a group may be only a fragment of its pathway.

1. 3-oxoacyl-[acyl-carrier-protein] reductase (n-C4:0), EC 1.1.1.100
   Acetoacetyl-ACP + H+ + Nicotinamide adenine dinucleotide phosphate - reduced ⇌ (3R)-3-Hydroxyacyl-[acyl-carrier protein] + Nicotinamide adenine dinucleotide phosphate  (cytosol)
   Genes: WP_010091831.1 or WP_042586318.1 or WP_069269533.1 or WP_069269563.1

2. 3-hydroxyacyl-[acyl-carrier-protein] dehydratase (n-C4:0), EC 4.2.1.58
   (3R)-3-Hydroxyacyl-[acyl-carrier protein] → But-2-enoyl-[acyl-carrier protein] + H2O  (cytosol)
   Genes: WP_006495559.1 or WP_059715851.1

3. Enoyl-[acyl-carrier-protein] reductase (NADH) (n-C4:0), EC 2.3.1.-
   But-2-enoyl-[acyl-carrier protein] + H+ + Nicotinamide adenine dinucleotide - reduced → Butyryl-ACP (n-C4:0ACP) + Nicotinamide adenine dinucleotide  (cytosol)
   Genes: WP_059660918.1 or WP_060051212.1

4. 3-oxoacyl-[acyl-carrier-protein] synthase (n-C6:0), EC 2.3.1.86
   Butyryl-ACP (n-C4:0ACP) + H+ + Malonyl-[acyl-carrier protein] → 3-Oxohexanoyl-[acyl-carrier protein] + Acyl carrier protein + CO2  (cytosol)
   Genes: WP_069269683.1 or WP_069270010.1 or WP_069270051.1 or WP_069270546.1 or WP_069270770.1

5. 3-oxoacyl-[acyl-carrier-protein] reductase (n-C6:0), EC 2.3.1.86
   3-Oxohexanoyl-[acyl-carrier protein] + H+ + Nicotinamide adenine dinucleotide phosphate - reduced ⇌ (R)-3-Hydroxyhexanoyl-[acyl-carrier protein] + Nicotinamide adenine dinucleotide phosphate  (cytosol)
   Genes: WP_010091831.1 or WP_042586318.1 or WP_069269533.1 or WP_069269563.1

6. 3-hydroxyacyl-[acyl-carrier-protein] dehydratase (n-C6:0), EC 4.2.1.59
   (R)-3-Hydroxyhexanoyl-[acyl-carrier protein] → H2O + Trans-Hex-2-enoyl-[acyl-carrier protein]  (cytosol)
   Genes: WP_006495559.1 or WP_059715851.1

7. Enoyl-[acyl-carrier-protein] reductase (NADH) (n-C6:0), EC 2.3.1.-
   H+ + Nicotinamide adenine dinucleotide - reduced + Trans-Hex-2-enoyl-[acyl-carrier protein] → Hexanoyl-ACP (n-C6:0ACP) + Nicotinamide adenine dinucleotide  (cytosol)
   Genes: WP_059660918.1 or WP_060051212.1

8. 3-oxoacyl-[acyl-carrier-protein] synthase (n-C8:0), EC 2.3.1.86
   H+ + Hexanoyl-ACP (n-C6:0ACP) + Malonyl-[acyl-carrier protein] → 3-Oxooctanoyl-[acyl-carrier protein] + Acyl carrier protein + CO2  (cytosol)
   Genes: WP_069269683.1 or WP_069270010.1 or WP_069270051.1 or WP_069270546.1 or WP_069270770.1

9. 3-oxoacyl-[acyl-carrier-protein] reductase (n-C8:0), EC 2.3.1.86
   3-Oxooctanoyl-[acyl-carrier protein] + H+ + Nicotinamide adenine dinucleotide phosphate - reduced ⇌ (R)-3-Hydroxyoctanoyl-[acyl-carrier protein] + Nicotinamide adenine dinucleotide phosphate  (cytosol)
   Genes: WP_010091831.1 or WP_042586318.1 or WP_069269533.1 or WP_069269563.1

10. 3-hydroxyacyl-[acyl-carrier-protein] dehydratase (n-C8:0), EC 4.2.1.59
   (R)-3-Hydroxyoctanoyl-[acyl-carrier protein] → H2O + Trans-Oct-2-enoyl-[acyl-carrier protein]  (cytosol)
   Genes: WP_006495559.1 or WP_059715851.1

11. Enoyl-[acyl-carrier-protein] reductase (NADH) (n-C8:0), EC 2.3.1.-
   H+ + Nicotinamide adenine dinucleotide - reduced + Trans-Oct-2-enoyl-[acyl-carrier protein] → Nicotinamide adenine dinucleotide + Octanoyl-ACP (n-C8:0ACP)  (cytosol)
   Genes: WP_059660918.1 or WP_060051212.1

12. 3-oxoacyl-[acyl-carrier-protein] synthase (n-C10:0), EC 2.3.1.86
   H+ + Malonyl-[acyl-carrier protein] + Octanoyl-ACP (n-C8:0ACP) → 3-Oxodecanoyl-[acyl-carrier protein] + Acyl carrier protein + CO2  (cytosol)
   Genes: WP_069269683.1 or WP_069270010.1 or WP_069270051.1 or WP_069270546.1 or WP_069270770.1

13. 3-oxoacyl-[acyl-carrier-protein] reductase (n-C10:0), EC 2.3.1.86
   3-Oxodecanoyl-[acyl-carrier protein] + H+ + Nicotinamide adenine dinucleotide phosphate - reduced ⇌ (R)-3-Hydroxydecanoyl-[acyl-carrier protein] + Nicotinamide adenine dinucleotide phosphate  (cytosol)
   Genes: WP_010091831.1 or WP_042586318.1 or WP_069269533.1 or WP_069269563.1

14. 3-hydroxyacyl-[acyl-carrier-protein] dehydratase (n-C10:0), EC 4.2.1.59
   (R)-3-Hydroxydecanoyl-[acyl-carrier protein] → H2O + Trans-Dec-2-enoyl-[acyl-carrier protein]  (cytosol)
   Genes: WP_006495559.1 or WP_059715851.1

15. Enoyl-[acyl-carrier-protein] reductase (NADH) (n-C10:0), EC 2.3.1.-
   H+ + Nicotinamide adenine dinucleotide - reduced + Trans-Dec-2-enoyl-[acyl-carrier protein] → Decanoyl-ACP (n-C10:0ACP) + Nicotinamide adenine dinucleotide  (cytosol)
   Genes: WP_059660918.1 or WP_060051212.1

16. 3-oxoacyl-[acyl-carrier-protein] synthase (n-C12:0), EC 2.3.1.86
   Decanoyl-ACP (n-C10:0ACP) + H+ + Malonyl-[acyl-carrier protein] → 3-Oxododecanoyl-[acyl-carrier protein] + Acyl carrier protein + CO2  (cytosol)
   Genes: WP_069269683.1 or WP_069270010.1 or WP_069270051.1 or WP_069270546.1 or WP_069270770.1

17. 3-oxoacyl-[acyl-carrier-protein] reductase (n-C12:0), EC 2.3.1.86
   3-Oxododecanoyl-[acyl-carrier protein] + H+ + Nicotinamide adenine dinucleotide phosphate - reduced ⇌ (R)-3-Hydroxydodecanoyl-[acyl-carrier protein] + Nicotinamide adenine dinucleotide phosphate  (cytosol)
   Genes: WP_010091831.1 or WP_042586318.1 or WP_069269533.1 or WP_069269563.1

18. 3-hydroxyacyl-[acyl-carrier-protein] dehydratase (n-C12:0), EC 4.2.1.59
   (R)-3-Hydroxydodecanoyl-[acyl-carrier protein] → H2O + Trans-Dodec-2-enoyl-[acyl-carrier protein]  (cytosol)
   Genes: WP_006495559.1 or WP_059715851.1

19. Enoyl-[acyl-carrier-protein] reductase (NADH) (n-C12:0), EC 2.3.1.-
   H+ + Nicotinamide adenine dinucleotide - reduced + Trans-Dodec-2-enoyl-[acyl-carrier protein] → Dodecanoyl-ACP (n-C12:0ACP) + Nicotinamide adenine dinucleotide  (cytosol)
   Genes: WP_059660918.1 or WP_060051212.1

20. 3-oxoacyl-[acyl-carrier-protein] synthase (n-C14:0), EC 2.3.1.86
   Dodecanoyl-ACP (n-C12:0ACP) + H+ + Malonyl-[acyl-carrier protein] → 3-Oxotetradecanoyl-[acyl-carrier protein] + Acyl carrier protein + CO2  (cytosol)
   Genes: WP_069269683.1 or WP_069270010.1 or WP_069270051.1 or WP_069270546.1 or WP_069270770.1

21. 3-oxoacyl-[acyl-carrier-protein] reductase (n-C14:0), EC 2.3.1.86
   3-Oxotetradecanoyl-[acyl-carrier protein] + H+ + Nicotinamide adenine dinucleotide phosphate - reduced ⇌ (R)-3-Hydroxytetradecanoyl-[acyl-carrier protein] + Nicotinamide adenine dinucleotide phosphate  (cytosol)
   Genes: WP_010091831.1 or WP_042586318.1 or WP_069269533.1 or WP_069269563.1

22. 3-hydroxyacyl-[acyl-carrier-protein] dehydratase (n-C14:0), EC 4.2.1.59
   (R)-3-Hydroxytetradecanoyl-[acyl-carrier protein] → H2O + Trans-Tetradec-2-enoyl-[acyl-carrier protein]  (cytosol)
   Genes: WP_006495559.1 or WP_059715851.1

23. Enoyl-[acyl-carrier-protein] reductase (NADH) (n-C14:0), EC 2.3.1.-
   H+ + Nicotinamide adenine dinucleotide - reduced + Trans-Tetradec-2-enoyl-[acyl-carrier protein] → Myristoyl-ACP (n-C14:0ACP) + Nicotinamide adenine dinucleotide  (cytosol)
   Genes: WP_059660918.1 or WP_060051212.1

24. 3-oxoacyl-[acyl-carrier-protein] synthase (n-C16:0), EC 2.3.1.86
   H+ + Malonyl-[acyl-carrier protein] + Myristoyl-ACP (n-C14:0ACP) → 3-Oxohexadecanoyl-[acyl-carrier protein] + Acyl carrier protein + CO2  (cytosol)
   Genes: WP_069269683.1 or WP_069270010.1 or WP_069270051.1 or WP_069270546.1 or WP_069270770.1

25. 3-oxoacyl-[acyl-carrier-protein] reductase (n-C16:0), EC 2.3.1.86
   3-Oxohexadecanoyl-[acyl-carrier protein] + H+ + Nicotinamide adenine dinucleotide phosphate - reduced ⇌ R-3-hydroxypalmitoyl-[acyl-carrier protein] + Nicotinamide adenine dinucleotide phosphate  (cytosol)
   Genes: WP_010091831.1 or WP_042586318.1 or WP_069269533.1 or WP_069269563.1

26. 3-hydroxyacyl-[acyl-carrier-protein] dehydratase (n-C16:0), EC 4.2.1.59
   R-3-hydroxypalmitoyl-[acyl-carrier protein] → H2O + Trans-Hexadec-2-enoyl-[acyl-carrier protein]  (cytosol)
   Genes: WP_006495559.1 or WP_059715851.1

27. Enoyl-[acyl-carrier-protein] reductase (NADH) (n-C16:0), EC 1.3.1.9
   H+ + Nicotinamide adenine dinucleotide - reduced + Trans-Hexadec-2-enoyl-[acyl-carrier protein] → Nicotinamide adenine dinucleotide + Palmitoyl-ACP (n-C16:0ACP)  (cytosol)
   Genes: WP_059660918.1 or WP_060051212.1

28. 3-oxoacyl-[acyl-carrier-protein] synthase (n-C18:0), EC 2.3.1.41
   H+ + Malonyl-[acyl-carrier protein] + Palmitoyl-ACP (n-C16:0ACP) → 3-Oxooctadecanoyl-[acyl-carrier protein] + Acyl carrier protein + CO2  (cytosol)
   Genes: WP_069269683.1 or WP_069270010.1 or WP_069270051.1 or WP_069270546.1 or WP_069270770.1

29. 3-oxoacyl-[acyl-carrier-protein] reductase (n-C18:0), EC 1.1.1.100
   3-Oxooctadecanoyl-[acyl-carrier protein] + H+ + Nicotinamide adenine dinucleotide phosphate - reduced ⇌ (R)-3-Hydroxyoctadecanoyl-[acyl-carrier protein] + Nicotinamide adenine dinucleotide phosphate  (cytosol)
   Genes: WP_010091831.1 or WP_042586318.1 or WP_069269533.1 or WP_069269563.1

30. 3-hydroxyacyl-[acyl-carrier-protein] dehydratase (n-C18:0), EC 4.2.1.61
   (R)-3-Hydroxyoctadecanoyl-[acyl-carrier protein] → H2O + Trans-octadec-2-enoyl-[acyl-carrier protein]  (cytosol)
   Genes: WP_006495559.1 or WP_059715851.1

31. Enoyl-[acyl-carrier-protein] reductase (NADH) (n-C18:0), EC 1.3.1.9
   H+ + Nicotinamide adenine dinucleotide - reduced + Trans-octadec-2-enoyl-[acyl-carrier protein] → Nicotinamide adenine dinucleotide + Octadecanoyl-ACP (n-C18:0ACP)  (cytosol)
   Genes: WP_059660918.1 or WP_060051212.1

32. Enoyl-[acyl-carrier-protein] reductase (NADPH) (n-C18:0), EC 1.3.1.10
   H+ + Nicotinamide adenine dinucleotide phosphate - reduced + Trans-octadec-2-enoyl-[acyl-carrier protein] → Nicotinamide adenine dinucleotide phosphate + Octadecanoyl-ACP (n-C18:0ACP)  (cytosol)
   Genes: WP_059660918.1

33. Acyl-[acyl-carrier-protein] synthetase (n-C14:0), EC 6.2.1.20
   Acyl carrier protein + ATP + Tetradecanoate (n-C14:0) → AMP + Myristoyl-ACP (n-C14:0ACP) + Diphosphate  (cytosol)
   Genes: WP_004197638.1 or WP_059802914.1 or WP_069270095.1

34. Acyl-[acyl-carrier-protein] synthetase  (n-C14:1), EC 6.2.1.20
   Acyl carrier protein + ATP + Tetradecenoate (n-C14:1) → AMP + Diphosphate + Cis-tetradec-7-enoyl-[acyl-carrier protein] (n-C14:1)  (cytosol)
   Genes: WP_004197638.1 or WP_059802914.1 or WP_069270095.1

35. 3-oxoacyl-[acyl-carrier-protein] synthase (n-C16:1), EC 2.3.1.41
   H+ + Malonyl-[acyl-carrier protein] + Cis-tetradec-7-enoyl-[acyl-carrier protein] (n-C14:1) → 3-oxo-cis-palm-9-eoyl-[acyl-carrier protein] + Acyl carrier protein + CO2  (cytosol)
   Genes: WP_069269683.1 or WP_069270010.1 or WP_069270051.1 or WP_069270546.1 or WP_069270770.1

36. 3-oxoacyl-[acyl-carrier-protein] reductase (n-C16:1), EC 1.1.1.100
   3-oxo-cis-palm-9-eoyl-[acyl-carrier protein] + H+ + Nicotinamide adenine dinucleotide phosphate - reduced → (R)-3-hydroxy-cis-palm-9-eoyl-[acyl-carrier protein] + Nicotinamide adenine dinucleotide phosphate  (cytosol)
   Genes: WP_010091831.1 or WP_042586318.1 or WP_069269533.1 or WP_069269563.1

37. 3-hydroxyacyl-[acyl-carrier-protein] dehydratase (n-C16:1), EC 4.2.1.61
   (R)-3-hydroxy-cis-palm-9-eoyl-[acyl-carrier protein] → H2O + Trans-3-cis-9-palmitoleoyl-[acyl-carrier protein]  (cytosol)
   Genes: WP_006495559.1 or WP_059715851.1

38. Enoyl-[acyl-carrier-protein] reductase (NADH) (n-C16:1), EC 1.3.1.9
   H+ + Nicotinamide adenine dinucleotide - reduced + Trans-3-cis-9-palmitoleoyl-[acyl-carrier protein] → Cis-hexadec-9-enoyl-[acyl-carrier protein] (n-C16:1) + Nicotinamide adenine dinucleotide  (cytosol)
   Genes: WP_059660918.1 or WP_060051212.1

39. 3-oxoacyl-[acyl-carrier-protein] synthase (n-C18:1), EC 2.3.1.179
   H+ + Cis-hexadec-9-enoyl-[acyl-carrier protein] (n-C16:1) + Malonyl-[acyl-carrier protein] → 3-oxo-cis-vacc-11-enoyl-[acyl-carrier protein] + Acyl carrier protein + CO2  (cytosol)
   Genes: WP_069269683.1 or WP_069270010.1 or WP_069270051.1 or WP_069270546.1 or WP_069270770.1

40. 3-oxoacyl-[acyl-carrier-protein] reductase (n-C18:1), EC 1.1.1.100
   3-oxo-cis-vacc-11-enoyl-[acyl-carrier protein] + H+ + Nicotinamide adenine dinucleotide phosphate - reduced → (R)-3-hydroxy-cis-vacc-11-enoyl-[acyl-carrier protein] + Nicotinamide adenine dinucleotide phosphate  (cytosol)
   Genes: WP_010091831.1 or WP_042586318.1 or WP_069269533.1 or WP_069269563.1

41. 3-hydroxyacyl-[acyl-carrier-protein] dehydratase (n-C18:1), EC 4.2.1.61
   (R)-3-hydroxy-cis-vacc-11-enoyl-[acyl-carrier protein] → H2O + Trans-3-cis-11-vacceoyl-[acyl-carrier protein]  (cytosol)
   Genes: WP_006495559.1 or WP_059715851.1

42. Enoyl-[acyl-carrier-protein] reductase (NADH) (n-C18:1), EC 1.3.1.9
   H+ + Nicotinamide adenine dinucleotide - reduced + Trans-3-cis-11-vacceoyl-[acyl-carrier protein] → Nicotinamide adenine dinucleotide + Cis-octadec-11-enoyl-[acyl-carrier protein] (n-C18:1)  (cytosol)
   Genes: WP_059660918.1 or WP_060051212.1

43. Enoyl-[acyl-carrier-protein] reductase (NADPH) (n-C18:1), EC 1.3.1.10
   H+ + Nicotinamide adenine dinucleotide phosphate - reduced + Trans-3-cis-11-vacceoyl-[acyl-carrier protein] → Nicotinamide adenine dinucleotide phosphate + Cis-octadec-11-enoyl-[acyl-carrier protein] (n-C18:1)  (cytosol)
   Genes: WP_059660918.1

44. Acyl-[acyl-carrier-protein] synthetase  (n-C16:0), EC 6.2.1.20
   Acyl carrier protein + ATP + Hexadecanoate (n-C16:0) → AMP + Palmitoyl-ACP (n-C16:0ACP) + Diphosphate  (cytosol)
   Genes: WP_004197638.1 or WP_059802914.1 or WP_069270095.1

45. Acyl-[acyl-carrier-protein] synthetase  (n-C16:1)
   Acyl carrier protein + ATP + Hexadecenoate (n-C16:1) → AMP + Cis-hexadec-9-enoyl-[acyl-carrier protein] (n-C16:1) + Diphosphate  (cytosol)
   Genes: WP_004197638.1 or WP_059802914.1 or WP_069270095.1

46. Acyl-[acyl-carrier-protein] synthetase  (n-C18:1)
   Acyl carrier protein + ATP + Octadecenoate (n-C18:1) → AMP + Cis-octadec-11-enoyl-[acyl-carrier protein] (n-C18:1) + Diphosphate  (cytosol)
   Genes: WP_004197638.1 or WP_059802914.1 or WP_069270095.1

47. Acyl-[acyl-carrier-protein] synthetase  (n-C18:0), EC 6.2.1.20
   Acyl carrier protein + ATP + Octadecanoate (n-C18:0) → AMP + Octadecanoyl-ACP (n-C18:0ACP) + Diphosphate  (cytosol)
   Genes: WP_004197638.1 or WP_059802914.1 or WP_069270095.1

48. Acyl-[acyl-carrier-protein] synthetase  (n-C12:0), EC 6.2.1.
   Acyl carrier protein + ATP + Dodecanoate (n-C12:0) → AMP + Dodecanoyl-ACP (n-C12:0ACP) + Diphosphate  (cytosol)
   Genes: WP_004197638.1 or WP_059802914.1 or WP_069270095.1

49. Acyl-[acyl-carrier-protein] synthetase  (n-C10:0), EC 6.2.1.20
   Acyl carrier protein + ATP + Decanoate (n-C10:0) → AMP + Decanoyl-ACP (n-C10:0ACP) + Diphosphate  (cytosol)
   Genes: WP_004197638.1 or WP_059802914.1 or WP_069270095.1

50. Acyl-[acyl-carrier-protein] synthetase  (n-C8:0), EC 6.2.1.
   Acyl carrier protein + ATP + Octanoate (n-C8:0) → AMP + Octanoyl-ACP (n-C8:0ACP) + Diphosphate  (cytosol)
   Genes: WP_004197638.1 or WP_059802914.1 or WP_069270095.1

51. Enoyl-[acyl-carrier-protein] reductase (NADPH) (n-C16:1), EC 1.3.1.10
   H+ + Nicotinamide adenine dinucleotide phosphate - reduced + Trans-3-cis-9-palmitoleoyl-[acyl-carrier protein] → Cis-hexadec-9-enoyl-[acyl-carrier protein] (n-C16:1) + Nicotinamide adenine dinucleotide phosphate  (cytosol)
   Genes: WP_059660918.1

52. Enoyl-[acyl-carrier-protein] reductase (NADPH) (n-C16:0), EC 1.3.1.10
   H+ + Nicotinamide adenine dinucleotide phosphate - reduced + Trans-Hexadec-2-enoyl-[acyl-carrier protein] → Nicotinamide adenine dinucleotide phosphate + Palmitoyl-ACP (n-C16:0ACP)  (cytosol)
   Genes: WP_059660918.1

53. Enoyl-[acyl-carrier-protein] reductase (NADPH) (n-C14:0), EC 2.3.1.86
   H+ + Nicotinamide adenine dinucleotide phosphate - reduced + Trans-Tetradec-2-enoyl-[acyl-carrier protein] → Myristoyl-ACP (n-C14:0ACP) + Nicotinamide adenine dinucleotide phosphate  (cytosol)
   Genes: WP_059660918.1

54. Enoyl-[acyl-carrier-protein] reductase (NADPH) (n-C12:0), EC 2.3.1.86
   H+ + Nicotinamide adenine dinucleotide phosphate - reduced + Trans-Dodec-2-enoyl-[acyl-carrier protein] → Dodecanoyl-ACP (n-C12:0ACP) + Nicotinamide adenine dinucleotide phosphate  (cytosol)
   Genes: WP_059660918.1

55. Enoyl-[acyl-carrier-protein] reductase (NADPH) (n-C10:0), EC 2.3.1.86
   H+ + Nicotinamide adenine dinucleotide phosphate - reduced + Trans-Dec-2-enoyl-[acyl-carrier protein] → Decanoyl-ACP (n-C10:0ACP) + Nicotinamide adenine dinucleotide phosphate  (cytosol)
   Genes: WP_059660918.1

56. Trans-2-decenoyl-ACP isomerase
   Trans-Dec-2-enoyl-[acyl-carrier protein] ⇌ Cis-dec-3-enoyl-[acyl-carrier protein] (n-C10:1)  (cytosol)
   Genes: WP_059715851.1

57. 3-oxoacyl-[acyl-carrier-protein] synthase (n-C12:1), EC 2.3.1.41
   Cis-dec-3-enoyl-[acyl-carrier protein] (n-C10:1) + H+ + Malonyl-[acyl-carrier protein] → 3-oxo-cis-dodec-5-enoyl-[acyl-carrier protein] + Acyl carrier protein + CO2  (cytosol)
   Genes: WP_069269683.1 or WP_069270010.1 or WP_069270051.1 or WP_069270546.1 or WP_069270770.1

58. 3-oxoacyl-[acyl-carrier-protein] reductase (n-C12:1), EC 1.1.1.100
   3-oxo-cis-dodec-5-enoyl-[acyl-carrier protein] + H+ + Nicotinamide adenine dinucleotide phosphate - reduced → (R)-3-hydroxy-cis-dodec-5-enoyl-[acyl-carrier protein] + Nicotinamide adenine dinucleotide phosphate  (cytosol)
   Genes: WP_010091831.1 or WP_042586318.1 or WP_069269533.1 or WP_069269563.1

59. 3-hydroxyacyl-[acyl-carrier-protein] dehydratase (n-C12:1), EC 4.2.1.61
   (R)-3-hydroxy-cis-dodec-5-enoyl-[acyl-carrier protein] → H2O + Trans-3-cis-5-dodecenoyl-[acyl-carrier protein]  (cytosol)
   Genes: WP_006495559.1 or WP_059715851.1

60. Enoyl-[acyl-carrier-protein] reductase (NADH) (n-C12:1), EC 1.3.1.9
   H+ + Nicotinamide adenine dinucleotide - reduced + Trans-3-cis-5-dodecenoyl-[acyl-carrier protein] → Cis-dodec-5-enoyl-[acyl-carrier protein] (n-C12:1) + Nicotinamide adenine dinucleotide  (cytosol)
   Genes: WP_059660918.1 or WP_060051212.1

61. 3-oxoacyl-[acyl-carrier-protein] synthase (n-C14:1), EC 2.3.1.41
   Cis-dodec-5-enoyl-[acyl-carrier protein] (n-C12:1) + H+ + Malonyl-[acyl-carrier protein] → 3-oxo-cis-myristol-7-eoyl-[acyl-carrier protein] + Acyl carrier protein + CO2  (cytosol)
   Genes: WP_069269683.1 or WP_069270010.1 or WP_069270051.1 or WP_069270546.1 or WP_069270770.1

62. 3-oxoacyl-[acyl-carrier-protein] reductase (n-C14:1), EC 1.1.1.100
   3-oxo-cis-myristol-7-eoyl-[acyl-carrier protein] + H+ + Nicotinamide adenine dinucleotide phosphate - reduced → (R)-3-hydroxy-cis-myristol-7-eoyl-[acyl-carrier protein] + Nicotinamide adenine dinucleotide phosphate  (cytosol)
   Genes: WP_010091831.1 or WP_042586318.1 or WP_069269533.1 or WP_069269563.1

63. 3-hydroxyacyl-[acyl-carrier-protein] dehydratase (n-C14:1), EC 4.2.1.61
   (R)-3-hydroxy-cis-myristol-7-eoyl-[acyl-carrier protein] → H2O + Trans-3-cis-7-myristoleoyl-[acyl-carrier protein]  (cytosol)
   Genes: WP_006495559.1 or WP_059715851.1

64. Enoyl-[acyl-carrier-protein] reductase (NADH) (n-C14:1), EC 1.3.1.9
   H+ + Nicotinamide adenine dinucleotide - reduced + Trans-3-cis-7-myristoleoyl-[acyl-carrier protein] → Nicotinamide adenine dinucleotide + Cis-tetradec-7-enoyl-[acyl-carrier protein] (n-C14:1)  (cytosol)
   Genes: WP_059660918.1 or WP_060051212.1

65. Enoyl-[acyl-carrier-protein] reductase (NADPH) (n-C14:1), EC 1.3.1.10
   H+ + Nicotinamide adenine dinucleotide phosphate - reduced + Trans-3-cis-7-myristoleoyl-[acyl-carrier protein] → Nicotinamide adenine dinucleotide phosphate + Cis-tetradec-7-enoyl-[acyl-carrier protein] (n-C14:1)  (cytosol)
   Genes: WP_059660918.1

66. Enoyl-[acyl-carrier-protein] reductase (NADPH) (n-C12:1), EC 1.3.1.10
   H+ + Nicotinamide adenine dinucleotide phosphate - reduced + Trans-3-cis-5-dodecenoyl-[acyl-carrier protein] → Cis-dodec-5-enoyl-[acyl-carrier protein] (n-C12:1) + Nicotinamide adenine dinucleotide phosphate  (cytosol)
   Genes: WP_059660918.1

67. Enoyl-[acyl-carrier-protein] reductase (NADPH) (n-C8:0), EC 2.3.1.86
   H+ + Nicotinamide adenine dinucleotide phosphate - reduced + Trans-Oct-2-enoyl-[acyl-carrier protein] → Nicotinamide adenine dinucleotide phosphate + Octanoyl-ACP (n-C8:0ACP)  (cytosol)
   Genes: WP_059660918.1

68. Enoyl-[acyl-carrier-protein] reductase (NADPH) (n-C6:0), EC 2.3.1.86
   H+ + Nicotinamide adenine dinucleotide phosphate - reduced + Trans-Hex-2-enoyl-[acyl-carrier protein] → Hexanoyl-ACP (n-C6:0ACP) + Nicotinamide adenine dinucleotide phosphate  (cytosol)
   Genes: WP_059660918.1

69. Enoyl-[acyl-carrier-protein] reductase (NADPH) (n-C4:0), EC 2.3.1.86
   But-2-enoyl-[acyl-carrier protein] + H+ + Nicotinamide adenine dinucleotide phosphate - reduced → Butyryl-ACP (n-C4:0ACP) + Nicotinamide adenine dinucleotide phosphate  (cytosol)
   Genes: WP_059660918.1

70. D-alanine-D-alanine ligase (reversible), EC 6.3.2.4
   2 D-Alanine + ATP ⇌ ADP + D-Alanyl-D-alanine + H+ + Phosphate  (cytosol)
   Genes: WP_010091240.1

71. UDP-N-acetylmuramoyl-L-alanyl-D-glutamyl-meso-2,6-diaminopimeloyl-D-alanyl-D-alanine synthetase, EC 6.3.2.10
   D-Alanyl-D-alanine + ATP + UDP-N-acetylmuramoyl-L-alanyl-D-gamma-glutamyl-meso-2,6-diaminopimelate → ADP + H+ + Phosphate + UDP-N-acetylmuramoyl-L-alanyl-D-glutamyl-meso-2,6-diaminopimeloyl-D-alanyl-D-alanine  (cytosol)
   Genes: WP_069269858.1

72. Phospho-N-acetylmuramoyl-pentapeptide-transferase (meso-2,6-diaminopimelate), EC 2.7.8.13
   Undecaprenyl phosphate + UDP-N-acetylmuramoyl-L-alanyl-D-glutamyl-meso-2,6-diaminopimeloyl-D-alanyl-D-alanine → Undecaprenyl-diphospho-N-acetylmuramoyl-L-alanyl-D-glutamyl-meso-2,6-diaminopimeloyl-D-alanyl-D-alanine + UMP  (cytosol)
   Genes: WP_042583044.1

73. UDP-N-acetylglucosamine-N-acetylmuramyl-(pentapeptide)pyrophosphoryl-undecaprenol N-acetylglucosamine transferase, EC 2.4.1.227
   UDP-N-acetyl-D-glucosamine + Undecaprenyl-diphospho-N-acetylmuramoyl-L-alanyl-D-glutamyl-meso-2,6-diaminopimeloyl-D-alanyl-D-alanine → H+ + Undecaprenyl-diphospho-N-acetylmuramoyl-(N-acetylglucosamine)-L-ala-D-glu-meso-2,6-diaminopimeloyl-D-ala-D-ala + UDP  (cytosol)
   Genes: WP_045563861.1 or WP_059956327.1

74. Ethanolamine ammonia-lyase, EC 4.3.1.7
   Ethanolamine → Acetaldehyde + Ammonium  (cytosol)
   Genes: WP_042586724.1 or WP_059918954.1 or (WP_042586724.1 and WP_059918954.1)

75. Fatty-acid-CoA ligase (decanoate transport via vectoral Co-A coupling)
   ATP [cytosol] + Coenzyme A [cytosol] + Decanoate (n-C10:0) [periplasm] + H+ [periplasm] → AMP [cytosol] + Decanoyl-CoA (n-C10:0CoA) [cytosol] + H+ [cytosol] + Diphosphate [cytosol]
   Genes: WP_059716529.1 or WP_059959898.1 or WP_060020689.1 or WP_069269587.1 or WP_069269603.1 or WP_069269855.1 or WP_069270115.1 or WP_069270244.1

76. Fatty-acid-CoA ligase (dodecanoate transport via vectoral Co-A coupling)
   ATP [cytosol] + Coenzyme A [cytosol] + Dodecanoate (n-C12:0) [periplasm] + H+ [periplasm] → AMP [cytosol] + Dodecanoyl-CoA (n-C12:0CoA) [cytosol] + H+ [cytosol] + Diphosphate [cytosol]
   Genes: WP_059716529.1 or WP_059959898.1 or WP_060020689.1 or WP_069269587.1 or WP_069269603.1 or WP_069269855.1 or WP_069270115.1 or WP_069270244.1

77. Fatty-acid-CoA ligase (tetradecanoate transport via vectoral Co-A coupling)
   ATP [cytosol] + Coenzyme A [cytosol] + H+ [periplasm] + Tetradecanoate (n-C14:0) [periplasm] → AMP [cytosol] + H+ [cytosol] + Diphosphate [cytosol] + Tetradecanoyl-CoA (n-C14:0CoA) [cytosol]
   Genes: WP_059716529.1 or WP_059959898.1 or WP_060020689.1 or WP_069269587.1 or WP_069269603.1 or WP_069269855.1 or WP_069270115.1 or WP_069270244.1

78. Fatty-acid-CoA thioesterase (tetradecanoate), EC 3.1.2.2
   H2O + Tetradecanoyl-CoA (n-C14:0CoA) → Coenzyme A + H+ + Tetradecanoate (n-C14:0)  (cytosol)
   Genes: WP_010091795.1

79. Fatty-acid-CoA ligase (tetradecenoate transport via vectoral Co-A coupling)
   ATP [cytosol] + Coenzyme A [cytosol] + H+ [periplasm] + Tetradecenoate (n-C14:1) [periplasm] → AMP [cytosol] + H+ [cytosol] + Diphosphate [cytosol] + Tetradecenoyl-CoA (n-C14:1CoA) [cytosol]
   Genes: WP_059716529.1 or WP_059959898.1 or WP_060020689.1 or WP_069269855.1 or WP_069270115.1 or WP_069270244.1

80. Fatty-acid-CoA thioesterase (tetradecenoate)
   H2O + Tetradecenoyl-CoA (n-C14:1CoA) → Coenzyme A + H+ + Tetradecenoate (n-C14:1)  (cytosol)

81. Fatty-acid-CoA ligase (hexadecanoate transport via vectoral Co-A coupling)
   ATP [cytosol] + Coenzyme A [cytosol] + H+ [periplasm] + Hexadecanoate (n-C16:0) [periplasm] → AMP [cytosol] + H+ [cytosol] + Palmitoyl-CoA (n-C16:0CoA) [cytosol] + Diphosphate [cytosol]
   Genes: WP_059716529.1 or WP_059959898.1 or WP_060020689.1 or WP_069269587.1 or WP_069269603.1 or WP_069269855.1 or WP_069270115.1 or WP_069270244.1

82. Fatty-acid-CoA thioesterase (hexadecanoate), EC 3.1.2.22
   H2O + Palmitoyl-CoA (n-C16:0CoA) → Coenzyme A + H+ + Hexadecanoate (n-C16:0)  (cytosol)
   Genes: WP_010091795.1

83. Fatty-acid-CoA ligase (hexadecenoate transport via vectoral Co-A coupling)
   ATP [cytosol] + Coenzyme A [cytosol] + H+ [periplasm] + Hexadecenoate (n-C16:1) [periplasm] → AMP [cytosol] + H+ [cytosol] + Hexadecenoyl-CoA (n-C16:1CoA) [cytosol] + Diphosphate [cytosol]
   Genes: WP_059716529.1 or WP_059959898.1 or WP_060020689.1 or WP_069269855.1 or WP_069270115.1 or WP_069270244.1

84. Fatty-acid-CoA thioesterase (hexadecenoate)
   H2O + Hexadecenoyl-CoA (n-C16:1CoA) → Coenzyme A + H+ + Hexadecenoate (n-C16:1)  (cytosol)
   Genes: WP_010091795.1

85. Fatty-acid-CoA ligase (octadecanoate transport via vectoral Co-A coupling)
   ATP [cytosol] + Coenzyme A [cytosol] + H+ [periplasm] + Octadecanoate (n-C18:0) [periplasm] → AMP [cytosol] + H+ [cytosol] + Diphosphate [cytosol] + Stearoyl-CoA (n-C18:0CoA) [cytosol]
   Genes: WP_059716529.1 or WP_059959898.1 or WP_060020689.1 or WP_069269855.1 or WP_069270115.1 or WP_069270244.1

86. Fatty-acid-CoA thioesterase (octadecanoate), EC 3.1.2.2
   H2O + Stearoyl-CoA (n-C18:0CoA) → Coenzyme A + H+ + Octadecanoate (n-C18:0)  (cytosol)

87. Fatty-acid-CoA ligase (octadecenoate transport via vectoral Co-A coupling)
   ATP [cytosol] + Coenzyme A [cytosol] + H+ [periplasm] + Octadecenoate (n-C18:1) [periplasm] → AMP [cytosol] + H+ [cytosol] + Octadecenoyl-CoA (n-C18:1CoA) [cytosol] + Diphosphate [cytosol]
   Genes: WP_059716529.1 or WP_059959898.1 or WP_060020689.1 or WP_069269855.1 or WP_069270115.1 or WP_069270244.1

88. Fatty-acid-CoA ligase (hexanoate transport via vectoral Co-A coupling)
   ATP [cytosol] + Coenzyme A [cytosol] + H+ [periplasm] + Hexanoate (n-C6:0) [periplasm] → AMP [cytosol] + H+ [cytosol] + Hexanoyl-CoA (n-C6:0CoA) [cytosol] + Diphosphate [cytosol]
   Genes: WP_059716529.1 or WP_059959898.1 or WP_060020689.1 or WP_069269587.1 or WP_069269603.1 or WP_069269855.1 or WP_069270115.1 or WP_069270244.1

89. Fatty-acid-CoA ligase (octanoate transport via vectoral Co-A coupling)
   ATP [cytosol] + Coenzyme A [cytosol] + H+ [periplasm] + Octanoate (n-C8:0) [periplasm] → AMP [cytosol] + H+ [cytosol] + Octanoyl-CoA (n-C8:0CoA) [cytosol] + Diphosphate [cytosol]
   Genes: WP_059716529.1 or WP_059959898.1 or WP_060020689.1 or WP_069269587.1 or WP_069269603.1 or WP_069269855.1 or WP_069270115.1 or WP_069270244.1

90. Glucosamine-1-phosphate N-acetyltransferase, EC 2.3.1.157
   Acetyl-CoA + D-Glucosamine 1-phosphate → N-Acetyl-D-glucosamine 1-phosphate + Coenzyme A + H+  (cytosol)
   Genes: WP_059713942.1 or WP_069270591.1

91. UDP-N-acetylglucosamine diphosphorylase, EC 2.7.7.23
   N-Acetyl-D-glucosamine 1-phosphate + H+ + UTP → Diphosphate + UDP-N-acetyl-D-glucosamine  (cytosol)
   Genes: WP_059713942.1 or WP_069270591.1

92. UDP-N-acetylglucosamine 1-carboxyvinyltransferase, EC 2.5.1.7
   Phosphoenolpyruvate + UDP-N-acetyl-D-glucosamine → Phosphate + UDP-N-acetyl-3-O-(1-carboxyvinyl)-D-glucosamine  (cytosol)
   Genes: WP_059614067.1

93. UDP-N-acetylenolpyruvoylglucosamine reductase, EC 1.3.1.98
   H+ + Nicotinamide adenine dinucleotide phosphate - reduced + UDP-N-acetyl-3-O-(1-carboxyvinyl)-D-glucosamine → Nicotinamide adenine dinucleotide phosphate + UDP-N-acetylmuramate  (cytosol)
   Genes: WP_069270486.1

94. UDP-N-acetylmuramoyl-L-alanine synthetase, EC 6.3.2.8
   L-Alanine + ATP + UDP-N-acetylmuramate → ADP + H+ + Phosphate + UDP-N-acetylmuramoyl-L-alanine  (cytosol)
   Genes: WP_059887457.1

95. UDP-N-acetylmuramoyl-L-alanyl-D-glutamate synthetase, EC 6.3.2.9
   ATP + D-Glutamate + UDP-N-acetylmuramoyl-L-alanine → ADP + H+ + Phosphate + UDP-N-acetylmuramoyl-L-alanyl-D-glutamate  (cytosol)
   Genes: WP_059953050.1

96. UDP-N-acetylmuramoyl-L-alanyl-D-glutamyl-meso-2,6-diaminopimelate synthetase, EC 6.3.2.13
   Meso-2,6-Diaminoheptanedioate + ATP + UDP-N-acetylmuramoyl-L-alanyl-D-glutamate → ADP + H+ + Phosphate + UDP-N-acetylmuramoyl-L-alanyl-D-gamma-glutamyl-meso-2,6-diaminopimelate  (cytosol)
   Genes: WP_069269857.1

97. Alpha-D-glucose cytidylyltransferase, EC 2.7.7.33
   CTP + D-Glucose 1-phosphate + H+ ⇌ Diphosphate + CDP-glucose  (cytosol)

98. CDP glucose 4 6 dehydratase, EC 4.2.1.45
   CDP-glucose → H2O + CDP-4-dehydro-6-deoxy-D-glucose  (cytosol)

99. CDP 4 dehydro 6 deoxyglucose reductase
   H+ + Nicotinamide adenine dinucleotide - reduced + CDP-4-dehydro-6-deoxy-D-glucose → H2O + Nicotinamide adenine dinucleotide + CDP-4-dehydro-3-6-dideoxy-D-glucose  (cytosol)

100. CDP abequose synthase
   H+ + Nicotinamide adenine dinucleotide - reduced + CDP-4-dehydro-3-6-dideoxy-D-glucose → Nicotinamide adenine dinucleotide + CDP-abequose  (cytosol)

101. Glucose-1-phosphate thymidylyltransferase, EC 2.7.7.24
   DTTP + D-Glucose 1-phosphate + H+ → DTDPglucose + Diphosphate  (cytosol)
   Genes: WP_069269926.1

102. DTDPglucose 4,6-dehydratase, EC 4.2.1.46
   DTDPglucose → DTDP-4-dehydro-6-deoxy-D-glucose + H2O  (cytosol)
   Genes: WP_059920095.1 or WP_069269932.1 or WP_069269940.1

103. DTDP-4-dehydrorhamnose 3,5-epimerase, EC 5.1.3.13
   DTDP-4-dehydro-6-deoxy-D-glucose → DTDP-4-dehydro-6-deoxy-L-mannose  (cytosol)
   Genes: WP_069269927.1

104. DTDP-4-dehydrorhamnose reductase, EC 1.1.1.133
   DTDP-4-dehydro-6-deoxy-L-mannose + H+ + Nicotinamide adenine dinucleotide phosphate - reduced → DTDP-L-rhamnose + Nicotinamide adenine dinucleotide phosphate  (cytosol)
   Genes: WP_069269928.1

105. UTP-glucose-1-phosphate uridylyltransferase (irreversible), EC 2.7.7.9
   D-Glucose 1-phosphate + H+ + UTP → Diphosphate + UDPglucose  (cytosol)
   Genes: WP_010099203.1 or WP_060119988.1

106. UDPglucose 6-dehydrogenase, EC 1.1.1.22
   H2O + 2 Nicotinamide adenine dinucleotide + UDPglucose → 3 H+ + 2 Nicotinamide adenine dinucleotide - reduced + UDP-D-glucuronate  (cytosol)
   Genes: WP_069269998.1

107. Glutamine-fructose-6-phosphate transaminase, EC 2.6.1.16
   D-Fructose 6-phosphate + L-Glutamine → D-Glucosamine 6-phosphate + L-Glutamate  (cytosol)
   Genes: WP_059955010.1 or WP_060227553.1

108. Phosphoglucosamine mutase, EC 5.4.2.10
   D-Glucosamine 1-phosphate ⇌ D-Glucosamine 6-phosphate  (cytosol)
   Genes: WP_059624695.1

109. Glutamate racemase, EC 5.1.1.3
   D-Glutamate ⇌ L-Glutamate  (cytosol)
   Genes: WP_069270411.1

110. Myo-inositol 1-phosphatase, EC 3.1.3.25
   H2O + 1D-myo-Inositol 1-phosphate → Myo-Inositol + Phosphate  (cytosol)
   Genes: WP_042584345.1

111. O-antigen Acetyl-Transferase
   Acetyl-CoA + Undecaprenyl diphosphate galactose-rhamnose-mannose-abequose → Coenzyme A + Undecaprenyl diphosphate galactose-rhamnose-mannose-abequose-acetyl  (cytosol)

112. Undecaprenyl-diphosphatase
   H2O + Undecaprenyl diphosphate → H+ + Phosphate + Undecaprenyl phosphate  (cytosol)
   Genes: WP_042583637.1 or WP_060052347.1 or WP_069270753.1

113. Undecaprenyl phosphate 4-amino-4-deoxy L-arabinose synthase
   Undecaprenyl phosphate + Uridine 5''-diphospho-{beta}-4-deoxy-4-amino-L-arabinose → Undecaprenyl phosphate-4-amino-4-deoxy-L-arabinose + UDP  (cytosol)
   Genes: WP_069270881.1

114. Undecaprenyl-diphosphatase (periplasm)
   H2O + Undecaprenyl diphosphate → H+ + Phosphate + Undecaprenyl phosphate  (extracellular space)
   Genes: WP_042583637.1

115. Diacylglycerol kinase
   ATP + 0.02 1,2-Diacylglycerol (E.coli) → ADP + H+ + 0.02 Phosphatidate (E.coli)  (cytosol)
   Genes: WP_069270425.1

116. Phosphatidate phosphatase
   H2O + 0.02 Phosphatidate (E.coli) → Phosphate + 0.02 1,2-Diacylglycerol (E.coli)  (cytosol)

117. GDP-mannose phyrophosphatase, EC 3.6.1.21
   GDP-D-mannose + H2O → GMP + 2 H+ + D-Mannose 1-phosphate  (cytosol)
   Genes: WP_059953164.1

118. Mannose-1-phosphate guanylyltransferase (GDP), EC 2.7.7.22
   GDP + H+ + D-Mannose 1-phosphate → GDP-D-mannose + Phosphate  (cytosol)
   Genes: WP_059481001.1 or WP_059713942.1

Genes: WP_006495559.1, WP_059715851.1, WP_010091831.1, WP_042586318.1, WP_069269533.1, WP_069269563.1, WP_069269683.1, WP_069270010.1, WP_069270051.1, WP_069270546.1, WP_069270770.1, WP_004197638.1, WP_059802914.1, WP_069270095.1, WP_010091240.1, WP_069270425.1, WP_059660918.1, WP_060051212.1, WP_042586724.1, WP_059918954.1, WP_010091795.1, WP_059716529.1, WP_059959898.1, WP_060020689.1, WP_069269587.1, WP_069269603.1, WP_069269855.1, WP_069270115.1, WP_069270244.1, WP_059713942.1, WP_069270591.1, WP_069269926.1, WP_010099203.1, WP_060119988.1, WP_059953164.1, WP_059955010.1, WP_060227553.1, WP_069270411.1, WP_059481001.1, WP_042584345.1, WP_042583044.1, WP_059624695.1, WP_069269927.1, WP_069269928.1, WP_059920095.1, WP_069269932.1, WP_069269940.1, WP_069269857.1, WP_059614067.1, WP_045563861.1, WP_059956327.1, WP_059953050.1, WP_059887457.1, WP_069270486.1, WP_042583637.1, WP_060052347.1, WP_069270753.1, WP_069269998.1, WP_069269858.1, WP_069270881.1